CoA synthesis in Streptococcus pneumoniae PCS8203
Subsystem of AGORA2 Streptococcus pneumoniae PCS8203, a genome-scale metabolic model of Streptococcus pneumoniae PCS8203, version 2.01. It holds 8 reactions and 8 genes.

1. acyl-carrier protein synthase, EC 2.7.8.7
   apoprotein + CoA → acyl carrier protein + H+ + adenosine 3,5-bismonophosphate(4-)  (cytosol)
   Genes: Streptococcus_pneumoniae_PCS8203__.RAST.CDS.1945

2. 2 dehydropantoate 2 reductase, EC 1.1.1.169
   2-Dehydropantoate + H+ + NADPH ⇌ NADP+ + (R)-Pantoate  (cytosol)
   Genes: Streptococcus_pneumoniae_PCS8203__.RAST.CDS.1576

3. Pantothenate Kinase, EC 2.7.1.33
   ATP + (R)-Pantothenate → D-4-Phosphopantothenate + ADP + H+  (cytosol)
   Genes: Streptococcus_pneumoniae_PCS8203__.RAST.CDS.608

4. Phosphopantothenate-Cysteine Ligase, EC 6.3.2.-, 6.3.2.5
   D-4-Phosphopantothenate + ATP + L-cysteine → N-((R)-4-Phosphopantothenoyl)-L-cysteine + AMP + H+ + Diphosphate  (cytosol)
   Genes: Streptococcus_pneumoniae_PCS8203__.RAST.CDS.334 or Streptococcus_pneumoniae_PCS8203__.RAST.CDS.2201

5. Phosphopantothenoylcysteine Decarboxylase, EC 4.1.1.36
   N-((R)-4-Phosphopantothenoyl)-L-cysteine + H+ → CO2 + Pantetheine 4-phosphate  (cytosol)
   Genes: (Streptococcus_pneumoniae_PCS8203__.RAST.CDS.2201 or Streptococcus_pneumoniae_PCS8203__.RAST.CDS.335) and (Streptococcus_pneumoniae_PCS8203__.RAST.CDS.2201 or Streptococcus_pneumoniae_PCS8203__.RAST.CDS.334)

6. Phosphopantetheine Adenylyltransferase (Ec 2.7.7.3)
   ATP + H+ + Pantetheine 4-phosphate → Dephospho-CoA + Diphosphate  (cytosol)
   Genes: Streptococcus_pneumoniae_PCS8203__.RAST.CDS.2285

7. Dephospho Coenzyme A Kinase, EC 2.7.1.24
   ATP + Dephospho-CoA → ADP + CoA + H+  (cytosol)
   Genes: Streptococcus_pneumoniae_PCS8203__.RAST.CDS.1132

8. (R)-4-Phosphopantothenate:L-Cysteine Ligase Ec:6.3.2.5
   D-4-Phosphopantothenate + CTP + L-cysteine → N-((R)-4-Phosphopantothenoyl)-L-cysteine + CMP + H+ + Diphosphate  (cytosol)
   Genes: Streptococcus_pneumoniae_PCS8203__.RAST.CDS.2201 or Streptococcus_pneumoniae_PCS8203__.RAST.CDS.334